One subsystem of Path2Models BMID000000142278, a genome-scale metabolic model of Amphibacillus xylanus (strain ATCC 51415 / DSM 6626 / JCM 7361 / LMG 17667 / NBRC 15112 / Ep01): 1 reaction and 1 gene.
The model assigns no subsystems; reactions are grouped by the KEGG pathway of their KEGG reaction, so a group may be only a fragment of its pathway. Arrows are two-way because the pipeline did not curate directions.

- CoA + acetoacetyl-CoA(4-) ⇌ 2 acetyl-CoA(4-) in the intracellular. Acetyl-CoA:acetyl-CoA C-acetyltransferase (EC 2.3.1.16, 2.3.1.9), encoded by AXY_13160.

Subsystem: Lysine degradation